Biotin metabolism in Salmonella enterica subsp enterica serovar Tennessee str CDC07 0191
Subsystem of AGORA2 Salmonella enterica subsp enterica serovar Tennessee str CDC07 0191, a genome-scale metabolic model of Salmonella enterica subsp enterica serovar Tennessee str CDC07 0191, version 2.01. It holds 17 reactions and 9 genes.

1. 8-amino-7-oxononanoate synthase (AOXSr), EC 2.3.1.47
   L-alanine + H+ + Pimeloyl-CoA ⇌ 8-Amino-7-oxononanoate + CO2 + CoA  (cytosol)

2. adenosylmethionine-8-amino-7-oxononanoate transaminase (AMAOTr), EC 2.6.1.62
   8-Amino-7-oxononanoate + S-Adenosyl-L-methionine ⇌ S-Adenosyl-4-methylthio-2-oxobutanoate + 7,8-Diaminononanoate  (cytosol)
   Genes: 573395.3.4065.peg

3. dethiobiotin synthase (DBTS), EC 6.3.3.3
   ATP + CO2 + 7,8-Diaminononanoate → ADP + Dethiobiotin + 3 H+ + phosphate  (cytosol)
   Genes: 573395.3.2356.peg or 573395.3.4069.peg

4. Biotin synthase (BTS4), EC 2.8.1.6
   S-Adenosyl-L-methionine + Dethiobiotin + Sulfur → Biotin + 5-Deoxyadenosine + H+ + L-methionine  (cytosol)
   Genes: 573395.3.4066.peg

5. Biotin sulfoxide reductase (BSORx), EC 1.-.-.-
   d-biotin d-sulfoxide + H+ + NADH → Biotin + H2O + NAD+  (cytosol)
   Genes: Z027_RS0101375

6. Biotin sulfoxide reductase (BSORy), EC 1.-.-.-
   d-biotin d-sulfoxide + H+ + NADPH → Biotin + H2O + NADP+  (cytosol)
   Genes: Z027_RS0101375

7. biotin-carboxyl-carrier-protein:carbon-dioxide ligase (ADP-forming) (BTNCLi)
   Holocarboxylase (biotin covalent bound to Lys residue of apoC) + ATP + Bicarbonate → ADP + Carboxybiotin-carboxyl-carrier protein + H+ + phosphate  (cytosol)
   Genes: Z027_RS0102850 and Z027_RS0102855 and unknown gene and Z027_RS0122475

8. Malonyl-CoA methyltransferase BioC (MALCOAMT), EC 2.1.1.197
   S-Adenosyl-L-methionine + Malonyl-CoA → S-Adenosyl-L-homocysteine + Malonyl-CoA methyl ester  (cytosol)

9. Malonyl-CoA condensation catalyzed by FabH (MALCOACD)
   H+ + Malonyl-[acyl-carrier protein] + Malonyl-CoA methyl ester → 3-ketoglutaryl-ACP methyl ester + CO2 + CoA  (cytosol)

10. 3-ketoacyl-ACP-reductase (FabG) (3OAACPR1)
   3-ketoglutaryl-ACP methyl ester + H+ + NADPH → 3-hydroxyglutaryl-ACP methyl ester + NADP+  (cytosol)

11. 3-hydroxyacyl-ACP-dehydratase (FabZ) (3HACPR1)
   3-hydroxyglutaryl-ACP methyl ester → Enoylglutaryl-ACP methyl ester + H2O  (cytosol)

12. Enoyl-ACP-reductase (FabI) (EACPR1)
   Enoylglutaryl-ACP methyl ester + H+ + NADPH → Glutaryl-ACP methyl ester + NADP+  (cytosol)

13. Glutaryl-ACP condensation catalyzed by FabB or FabF (GACPCD)
   Glutaryl-ACP methyl ester + H+ + Malonyl-[acyl-carrier protein] → 3-ketopimeloyl-ACP methyl ester + acyl carrier protein + CO2  (cytosol)

14. 3-ketoacyl-ACP-reductase (FabG) (3OAACPR2)
   3-ketopimeloyl-ACP methyl ester + H+ + NADPH → 3-hydroxypimeloyl-ACP methyl ester + NADP+  (cytosol)

15. 3-hydroxyacyl-ACP-dehydratase (FabZ) (3HACPR2)
   3-hydroxypimeloyl-ACP methyl ester → Enoylpimeloyl-ACP methyl ester + H2O  (cytosol)

16. Enoyl-ACP-reductase (FabI) (EACPR2)
   Enoylpimeloyl-ACP methyl ester + H+ + NADPH → NADP+ + Pimeloyl-ACP methyl ester  (cytosol)

17. Cleavage of ester from pimeloyl-ACP methyl ester (BioH) (PMACPME), EC 3.1.1.85
   H2O + Pimeloyl-ACP methyl ester → H+ + methanol + Pimeloyl-ACP  (cytosol)
   Genes: 573395.3.1041_4.peg